One subsystem of AGORA2 Erysipelotrichaceae bacterium 2 2 44A, a genome-scale metabolic model of Erysipelotrichaceae bacterium 2 2 44A, version 2.01: 8 reactions and 7 genes.

reaction | equation | compartment | EC | gene rule | PMID
acyl-carrier protein synthase | apoprotein + CoA -> acyl carrier protein + H+ + adenosine 3,5-bismonophosphate(4-) | cytosol | 2.7.8.7 | HMPREF9022_RS17195 | -
2 dehydropantoate 2 reductase | 2-Dehydropantoate + H+ + NADPH <-> NADP+ + (R)-Pantoate | cytosol | 1.1.1.169 | HMPREF9022_RS06345 or HMPREF9022_RS19310 | -
Pantothenate Kinase | ATP + (R)-Pantothenate -> D-4-Phosphopantothenate + ADP + H+ | cytosol | 2.7.1.33 | HMPREF9022_RS17090 | -
Phosphopantothenate-Cysteine Ligase | D-4-Phosphopantothenate + ATP + L-cysteine -> N-((R)-4-Phosphopantothenoyl)-L-cysteine + AMP + H+ + Diphosphate | cytosol | 6.3.2.-, 6.3.2.5 | HMPREF9022_RS17095 | -
Phosphopantothenoylcysteine Decarboxylase | N-((R)-4-Phosphopantothenoyl)-L-cysteine + H+ -> CO2 + Pantetheine 4-phosphate | cytosol | 4.1.1.36 | HMPREF9022_RS17095 and HMPREF9022_RS17095 | -
Phosphopantetheine Adenylyltransferase (Ec 2.7.7.3) | ATP + H+ + Pantetheine 4-phosphate -> Dephospho-CoA + Diphosphate | cytosol | - | HMPREF9022_RS06900 | -
Dephospho Coenzyme A Kinase | ATP + Dephospho-CoA -> ADP + CoA + H+ | cytosol | 2.7.1.24 | HMPREF9022_RS05740 | -
(R)-4-Phosphopantothenate:L-Cysteine Ligase Ec:6.3.2.5 | D-4-Phosphopantothenate + CTP + L-cysteine -> N-((R)-4-Phosphopantothenoyl)-L-cysteine + CMP + H+ + Diphosphate | cytosol | 6.3.2.5 | HMPREF9022_RS17095 | -

Subsystem: CoA synthesis